A KEGG organism pathway
Organism: Mycoplasmopsis californica HAZ160_1 (Prokaryotes > Bacteria > Mycoplasmatota > Mycoplasmopsis)
The steps and any description are KEGG's general ones. This genome's genes are matched to them by orthology.
Only part of this genome's gene assignments is listed here.

## Reaction sequence 1 (genes listed for only part of it)
1. beta-D-Glucose 6-phosphate => D-Glucono-1,5-lactone 6-phosphate. Reaction R02736 or R10907.
2. D-Glucono-1,5-lactone 6-phosphate => 6-Phospho-D-gluconate. Reaction R02035.
3. 6-Phospho-D-gluconate => D-Ribulose 5-phosphate. Reaction R01528 or R10221.
4. D-Ribulose 5-phosphate <=> D-Xylulose 5-phosphate (R01529, EC 5.1.3.1). Catalysed by ribulose-phosphate 3-epimerase: rpe (MCAL160_0777).
5. From the product of step 3: D-Ribulose 5-phosphate <=> D-Ribose 5-phosphate. D-Ribose 5-phosphate <=> D-Ribulose 5-phosphate (R01056, EC 5.3.1.6). Catalysed by ribose 5-phosphate isomerase B: rpi (MCAL160_0087).
6. D-Ribose 5-phosphate + D-Xylulose 5-phosphate <=> Sedoheptulose 7-phosphate + D-Glyceraldehyde 3-phosphate. Sedoheptulose 7-phosphate + D-Glyceraldehyde 3-phosphate <=> D-Ribose 5-phosphate + D-Xylulose 5-phosphate (R01641, EC 2.2.1.1). Catalysed by transketolase: tktA (MCAL160_0612).
7. Sedoheptulose 7-phosphate + D-Glyceraldehyde 3-phosphate <=> D-Erythrose 4-phosphate + D-Fructose 6-phosphate. Reaction R08575.
8. D-Erythrose 4-phosphate + D-Xylulose 5-phosphate <=> D-Fructose 6-phosphate + D-Glyceraldehyde 3-phosphate. D-Fructose 6-phosphate + D-Glyceraldehyde 3-phosphate <=> D-Erythrose 4-phosphate + D-Xylulose 5-phosphate (R01067, EC 2.2.1.1). Catalysed by transketolase: tktA.
9. D-Fructose 6-phosphate <=> alpha-D-Glucose 6-phosphate. alpha-D-Glucose 6-phosphate <=> D-Fructose 6-phosphate (R13199, EC 5.3.1.9). Catalysed by glucose-6-phosphate isomerase: pgi1 (MCAL160_0662), pgi2 (MCAL160_0663).
10. alpha-D-Glucose 6-phosphate <=> beta-D-Glucose 6-phosphate (R02739, EC 5.3.1.9). Catalysed by glucose-6-phosphate isomerase: pgi1, pgi2.

## Further reactions
* D-Fructose 1,6-bisphosphate <=> D-Glyceraldehyde 3-phosphate. D-Fructose 1,6-bisphosphate <=> Glycerone phosphate + D-Glyceraldehyde 3-phosphate (R01068, EC 4.1.2.13). Catalysed by fructose-bisphosphate aldolase, class II: fba (MCAL160_0937).
* D-Ribose 5-phosphate <=> 5-Phospho-alpha-D-ribose 1-diphosphate. ATP + D-Ribose 5-phosphate <=> AMP + 5-Phospho-alpha-D-ribose 1-diphosphate (R01049, EC 2.7.6.1). Catalysed by ribose-phosphate pyrophosphokinase: prsA (MCAL160_0952).
* D-Xylulose 5-phosphate => D-Glyceraldehyde 3-phosphate. D-Xylulose 5-phosphate + Orthophosphate <=> Acetyl phosphate + D-Glyceraldehyde 3-phosphate + H2O (R01621, EC 4.1.2.9). Catalysed by xylulose-5-phosphate/fructose-6-phosphate phosphoketolase: xfp (MCAL160_0729).
* alpha-D-Glucose 6-phosphate <=> beta-D-Fructose 6-phosphate (R02740, EC 5.3.1.9). Catalysed by glucose-6-phosphate isomerase: pgi1, pgi2.
* alpha-D-Ribose 1-phosphate <=> D-Ribose 5-phosphate (R01057, EC 5.4.2.2, 5.4.2.7). Catalysed by phosphoglucomutase: manB (MCAL160_0859); phosphopentomutase: deoB (MCAL160_0226).
* 2-Deoxy-D-ribose 1-phosphate <=> 2-Deoxy-D-ribose 5-phosphate (R02749, EC 5.4.2.7). Catalysed by phosphopentomutase: deoB.
* 2-Deoxy-D-ribose 5-phosphate <=> D-Glyceraldehyde 3-phosphate. 2-Deoxy-D-ribose 5-phosphate <=> D-Glyceraldehyde 3-phosphate + Acetaldehyde (R01066, EC 4.1.2.4). Catalysed by deoxyribose-phosphate aldolase: deoC (MCAL160_0242).

The pathway described above: Pentose phosphate pathway - Mycoplasmopsis californica HAZ160_1
KEGG pathway mcm00030
Class: Metabolism > Carbohydrate metabolism

## Modules complete in this genome
* PRPP biosynthesis, ribose-5P => PRPP (M00005)
